AGORA2 Shigella sonnei 53G: genome-scale metabolic model of Shigella sonnei 53G (version 2.01)
AGORA2 reconstructs the metabolism of human-associated microbes: drafts from KBase/ModelSEED refined with the DEMETER pipeline (Heinken et al. 2023, PMID 36658342).

The model has 1756 reactions, 1463 metabolites and 823 genes. Metabolites by compartment: cytosol 1105, extracellular space 179, periplasm 179.

Subsystems (reactions, genes):
- Transport, periplasmatic: 392, 0
- Glycerophospholipid metabolism: 189, 28
- Exchange/demand reaction: 187, 100
- Fatty acid synthesis: 119, 8
- Nucleotide interconversion: 67, 45
- Cell wall biosynthesis: 34, 21
- Glycolysis/gluconeogenesis: 33, 43
- Arginine and proline metabolism: 31, 27
- Lipopolysaccharide biosynthesis: 30, 21
- Reactions with no subsystem: 30, 14
- Pentose phosphate pathway: 28, 27
- Valine, leucine, and isoleucine metabolism: 26, 23
- Citric acid cycle: 24, 26
- Pyrimidine synthesis: 23, 18
- Ubiquinone and other terpenoid-quinone biosynthesis: 22, 15
- Pyruvate metabolism: 22, 33
- Glycine, serine, alanine, and threonine metabolism: 22, 23
- Phenylalanine metabolism: 21, 23
- Folate metabolism: 21, 16
- Starch and sucrose metabolism: 21, 17
- Methionine and cysteine metabolism: 19, 17
- Peptide metabolism: 18, 8
- NAD metabolism: 18, 18
- Fructose and mannose metabolism: 18, 21
- Pentose and glucuronate interconversions: 15, 15
- Terpenoid backbone biosynthesis: 15, 9
- Vitamin B6 metabolism: 13, 12
- Purine catabolism: 13, 15
- Vitamin B12 metabolism: 13, 8
- Aminosugar metabolism: 13, 13
- Purine synthesis: 13, 12
- Vitamin B2 metabolism: 13, 13
- Glyoxylate and dicarboxylate metabolism: 13, 23
- Tyrosine metabolism: 12, 11
- CoA synthesis: 11, 10
- Histidine metabolism: 11, 9
- Fatty acid oxidation: 10, 9
- Alanine and aspartate metabolism: 10, 10
- Pyrimidine catabolism: 10, 7
- Galactose metabolism: 10, 11
- Glutamate metabolism: 9, 14
- Tryptophan metabolism: 9, 9
- Thiamine metabolism: 9, 9
- Heme synthesis: 9, 8
- Propanoate metabolism: 8, 16
- Butanoate metabolism: 8, 12
- Glutathione metabolism: 8, 13
- Lysine metabolism: 8, 10
- Urea cycle: 7, 8
- Biotin metabolism: 7, 9
- Sulfur metabolism: 7, 10
- Ascorbate and aldarate metabolism: 6, 4
- Nucleotide salvage pathway: 4, 4
- Others: 4, 4
- Cholesterol metabolism: 4, 3
- Plant polysaccharide degradation: 4, 1
- Unassigned: 4, 3
- Tetrahydrobiopterin metabolism: 3, 2
- Inositol phosphate metabolism: 3, 1
- ROS detoxification: 3, 6
- Aminobenzoate degradation: 2, 2
- Beta-alanine metabolism: 2, 2
- Biosynthesis of siderophore group nonribosomal peptides: 2, 2
- Nucleotide sugar metabolism: 2, 3
- tRNA Charging: 2, 2
- Drug metabolism: 2, 0
- Nitrogen metabolism: 2, 1
- Carbon fixation pathways in prokaryotes: 1, 2
- Transport, extracellular: 1, 0
- Miscellaneous: 1, 1
- Squalene and cholesterol synthesis: 1, 1
- Oxidative phosphorylation: 1, 1
- Lipoate metabolism: 1, 2
- Selenoamino acid metabolism: 1, 1
- Naphthalene degradation: 1, 4